One subsystem of Enterococcus faecalis ATCC 29212 (maitevs/proyecto_redes), a genome-scale metabolic model of Enterococcus faecalis ATCC 29212: 19 reactions and 24 genes.
The model file names no subsystems; reactions are grouped by the subsystem or pathway that their identifiers have in BiGG, VMH, KEGG or MetaCyc, so a group may be only a fragment of its pathway.

1. D-Ribulokinase
   ATP-energy + D-ribulose → ADP + H+ + D-ribulose 5-phosphate(2-)  (cytosol)
   Genes: WP_002397896.1 or BQ6123_RS07860

2. Ribulose 5-Phosphate 3-Epimerase, EC 5.1.3.1
   D-ribulose 5-phosphate(2-) ⇌ D-xylulose 5-phosphate(2-)  (cytosol)
   Genes: (WP_002354925.1 or BQ6123_RS11835) or (BQ6123_RS10040 or WP_002356893.1)

3. Transketolase, EC 2.2.1.1
   Alpha-D-ribose 5-phosphate + D-xylulose 5-phosphate(2-) ⇌ Glyceraldehyde 3-phosphate + Sedoheptulose 7-phosphate  (cytosol)
   Genes: 1201292.3.325_42.peg

4. Transketolase, EC 2.2.1.1
   D-Erythrose 4-phosphate + D-xylulose 5-phosphate(2-) ⇌ D-Fructose 6-phosphate + Glyceraldehyde 3-phosphate  (cytosol)
   Genes: 1201292.3.325_42.peg

5. 2-Deoxy-D-ribose-5-phosphate acetaldehyde-lyase
   2-deoxy-D-ribose 5-phosphate(2-) ⇌ Acetaldehyde + Glyceraldehyde 3-phosphate  (cytosol)
   Genes: BQ6123_RS10595

6. ATPSedoheptulose 7-phosphate 1-phosphotransferase, EC 2.7.1, 2.7.1.11
   ATP-energy + Sedoheptulose 7-phosphate → ADP + H+ + Sedoheptulose 1,7-bisphosphate(4-)  (cytosol)
   Genes: BQ6123_RS04805 or BQ6123_RS06355

7. Sedoheptulose 1,7-bisphosphate D-glyceraldehyde-3-phosphate-lyase, EC 4.1.2, 4.1.2.13
   Sedoheptulose 1,7-bisphosphate(4-) ⇌ Dihydroxyacetone phosphate + D-Erythrose 4-phosphate  (cytosol)
   Genes: BQ6123_RS00600

8. Ribose-5-Phosphate Isomerase, EC 5.3.1.6
   Alpha-D-ribose 5-phosphate ⇌ D-ribulose 5-phosphate(2-)  (cytosol)
   Genes: BQ6123_RS10480 or WP_010713620.1

9. Alpha-D-Glucose 6-phosphate ketol-isomerase, EC 5.1.3.15, 5.3.1.9
   D-Glucose 6-phosphate ⇌ Beta-D-glucose-6-Phosphate  (cytosol)
   Genes: BQ6123_RS01870 or WP_002357685.1

10. Beta-D-Glucose-6-phosphateNADP+ 1-oxoreductase, EC 1.1.1.363, 1.1.1.49
   Beta-D-glucose-6-Phosphate + NADP+ ⇌ 6-phospho-D-glucono-1,5-lactone + H+ + NADPH  (cytosol)
   Genes: 1201292.3.1700_46.peg

11. 6-Phosphogluconolactonase, EC 3.1.1.31
   6-phospho-D-glucono-1,5-lactone + H2O → 6-Phospho-D-gluconate + H+  (cytosol)
   Genes: 1201292.3.2997_32.peg

12. 6-phosphogluconate dehydratase, EC 4.2.1.12
   6-Phospho-D-gluconate → 2-Dehydro-3-deoxy-D-gluconate 6-phosphate + H2O  (cytosol)

13. 2-dehydro-3-deoxy-phosphogluconate aldolase, EC 4.1.2.14, 4.1.2.55
   2-Dehydro-3-deoxy-D-gluconate 6-phosphate → Glyceraldehyde 3-phosphate + Pyruvate  (cytosol)

14. Phosphogluconate Dehydrogenase, EC 1.1.1.351, 1.1.1.44
   6-Phospho-D-gluconate + NADP+ → CO2 + NADPH + D-ribulose 5-phosphate(2-)  (cytosol)
   Genes: 1201292.3.2562_18.peg or 1201292.3.266_18.peg

15. 2-Deoxy-D-Ribose 1-Phosphate 1, 5-Phosphomutase Ec:5.4.2.7
   2-Deoxy-D-ribose 1-phosphate ⇌ 2-deoxy-D-ribose 5-phosphate(2-)  (cytosol)
   Genes: WP_002373817.1 or BQ6123_RS10550

16. Beta-D-Glucose:NAD+ 1-oxoreductase
   Beta-D-glucose + NAD+ ⇌ Gluconolactone + H+ + NADH  (cytosol)
   Genes: 1201292.3.1180_16.peg or 1201292.3.1950_16.peg

17. Beta-D-Glucose:NADP+ 1-oxoreductase
   Beta-D-glucose + NADP+ ⇌ Gluconolactone + H+ + NADPH  (cytosol)
   Genes: 1201292.3.1180_16.peg or 1201292.3.1950_16.peg

18. Glucose 6-phosphate dehydrogenase
   D-Glucose 6-phosphate + NADP+ → 6-phospho-D-glucono-1,5-lactone + H+ + NADPH  (cytosol)
   Genes: 1201292.3.1700_46.peg

19. ATP:Sedoheptulose 1-Phosphotransferase
   ATP-energy + Sedoheptulose ⇌ ADP + H+ + Sedoheptulose 1-phosphate  (cytosol)
   Genes: BQ6123_RS10625

Genes: WP_002397896.1, BQ6123_RS07860, BQ6123_RS04805, BQ6123_RS06355, BQ6123_RS00600, 1201292.3.1700_46.peg, BQ6123_RS01870, WP_002357685.1, 1201292.3.2997_32.peg, WP_002354925.1, BQ6123_RS11835, BQ6123_RS10040, WP_002356893.1, BQ6123_RS10480, WP_010713620.1, 1201292.3.325_42.peg, WP_002373817.1, BQ6123_RS10550, BQ6123_RS10595, 1201292.3.2562_18.peg, 1201292.3.266_18.peg, 1201292.3.1180_16.peg, 1201292.3.1950_16.peg, BQ6123_RS10625

Subsystem: Pentose phosphate pathway